# Degradation of aromatic compounds - Petroclostridium sp. X23
KEGG pathway petr01220
Organism: Petroclostridium sp. X23 (Prokaryotes > Bacteria > Clostridia > Petroclostridium)
The steps and any description are KEGG's general ones. This genome's genes are matched to them by orthology.
Class: Pathway map

Reactions:
* 2-Hydroxymuconate <=> gamma-Oxalocrotonate (R03966, EC 5.3.2.6). Catalysed by 4-oxalocrotonate tautomerase: QKW49_22335.
* 2-Hydroxy-2,4-pentadienoate => 4-Hydroxy-2-oxopentanoate. 2-Hydroxy-2,4-pentadienoate + H2O <=> 4-Hydroxy-2-oxopentanoate (R02601, EC 4.2.1.80). Catalysed by 2-keto-4-pentenoate hydratase: QKW49_00460.
* 4-Hydroxy-2-oxopentanoate => Pyruvate + Acetaldehyde. Acetaldehyde + Pyruvate <=> 4-Hydroxy-2-oxopentanoate (R00750, EC 4.1.3.39). Catalysed by 4-hydroxy 2-oxovalerate aldolase: dmpG (QKW49_00455).
* Acetaldehyde => Acetyl-CoA. Acetaldehyde + CoA + NAD+ <=> Acetyl-CoA + NADH + H+ (R00228, EC 1.2.1.10). Catalysed by acetaldehyde dehydrogenase / alcohol dehydrogenase: adhE (QKW49_00595), adhE (QKW49_08505), adhE (QKW49_16110); acetaldehyde dehydrogenase: QKW49_00450.
* 2-Hydroxy-5-methyl-cis,cis-muconate <=> 2-Oxo-5-methyl-cis-muconate (R05389, EC 5.3.2.6). Catalysed by 4-oxalocrotonate tautomerase: QKW49_22335.
* 4-Methylbenzyl alcohol => p-Tolualdehyde. 4-Methylbenzyl alcohol + NAD+ <=> p-Tolualdehyde + NADH + H+ (R05282, EC 1.1.1.90). Catalysed by aryl-alcohol dehydrogenase: QKW49_08750.
* 2-Methylbenzyl alcohol => 2-Methylbenzaldehyde. 2-Methylbenzyl alcohol + NAD+ <=> 2-Methylbenzaldehyde + NADH + H+ (R05348, EC 1.1.1.90). Catalysed by aryl-alcohol dehydrogenase: QKW49_08750.
* 3-Methylbenzyl alcohol => 3-Methylbenzaldehyde. 3-Methylbenzyl alcohol + NAD+ <=> 3-Methylbenzaldehyde + NADH + H+ (R05347, EC 1.1.1.90). Catalysed by aryl-alcohol dehydrogenase: QKW49_08750.
* Benzyl alcohol => Benzaldehyde. Benzyl alcohol + NAD+ <=> Benzaldehyde + NADH + H+ (R01763, EC 1.1.1.90). Catalysed by aryl-alcohol dehydrogenase: QKW49_08750.
* 2-Hydroxycyclohexane-1-carbonyl-CoA => 2-Oxocyclohexane-1-carbonyl-CoA. 2-Hydroxycyclohexane-1-carbonyl-CoA + NAD+ <=> 2-Oxocyclohexane-1-carbonyl-CoA + NADH + H+ (R05582, EC 1.1.1.-). Catalysed by 2-hydroxycyclohexanecarboxyl-CoA dehydrogenase: fabG (QKW49_25200).
* Phenol => 4-Hydroxybenzoate. 4-Hydroxybenzoate <=> Phenol + CO2 (R01238, EC 4.1.1.61). Catalysed by flavin prenyltransferase: QKW49_00490, QKW49_13685.
* 1-Hydroxymethylnaphthalene => 1-Naphthaldehyde. 1-Hydroxymethylnaphthalene + NAD+ <=> 1-Naphthaldehyde + NADH + H+ (R06917, EC 1.1.1.1). Catalysed by S-(hydroxymethyl)glutathione dehydrogenase / alcohol dehydrogenase: QKW49_03785; acetaldehyde dehydrogenase / alcohol dehydrogenase: adhE.
* (2-Naphthyl)methanol => 2-Naphthaldehyde. (2-Naphthyl)methanol + NAD+ <=> 2-Naphthaldehyde + NADH + H+ (R06927, EC 1.1.1.1). Catalysed by S-(hydroxymethyl)glutathione dehydrogenase / alcohol dehydrogenase: QKW49_03785; acetaldehyde dehydrogenase / alcohol dehydrogenase: adhE.
